One subsystem of bin.2 (chinnyy/Gapseq_sponge_MAGs), a genome-scale metabolic model of an organism or community that the file does not name: 7 reactions and 2 genes.

- 2 Pyruvate + H+ -> CO2 + ALCTT in the cytosol. pyruvate:pyruvate acetaldehydetransferase (decarboxylating) (EC 2.2.1.6, 4.1.3.18), encoded by contig_16_1102198_1103424 and contig_16_2005801_2007417. KEGG R00006; MetaNetX MNXR106335.
- ALCTT + TPP <-> Pyruvate + 2-Hydroxyethyl-ThPP in the cytosol. 2-Acetolactate pyruvate-lyase (carboxylating) (EC 2.2.1.6, 4.1.3.18), encoded by contig_16_1102198_1103424 and contig_16_2005801_2007417. KEGG R03050; MetaNetX MNXR107912.
- Pyruvate + H+ + TPP -> CO2 + 2-Hydroxyethyl-ThPP in the cytosol. pyruvate:thiamin diphosphate acetaldehydetransferase (decarboxylating) (EC 2.2.1.6, 4.1.3.18), encoded by contig_16_1102198_1103424 and contig_16_2005801_2007417. KEGG R00014; MetaNetX MNXR102428.
- 2-Hydroxyethyl-ThPP + 2-Oxobutyrate <-> TPP + 2-Aceto-2-hydroxybutanoate in the cytosol. (S)-2-Aceto-2-hydroxybutanoate pyruvate-lyase (carboxylating) (EC 2.2.1.6, 4.1.3.18), encoded by contig_16_1102198_1103424 and contig_16_2005801_2007417.
- TPP + (2S)-2-hydroxy-2-methyl-3-oxobutanoate <-> Pyruvate + 2-Hydroxyethyl-ThPP in the cytosol. (S)-2-Acetolactate pyruvate-lyase (carboxylating) (EC 2.2.1.6, 4.1.3.18), encoded by contig_16_1102198_1103424 and contig_16_2005801_2007417.
- Pyruvate + H+ + 2-Oxobutyrate -> CO2 + 2-Aceto-2-hydroxybutanoate in the cytosol. pyruvate:2-oxobutanoate acetaldehydetransferase (decarboxylating) (EC 2.2.1.6, 4.1.3.18), encoded by contig_16_1102198_1103424 and contig_16_2005801_2007417.
- 2 Pyruvate + H+ -> CO2 + (2S)-2-hydroxy-2-methyl-3-oxobutanoate in the cytosol. pyruvate:pyruvate acetaldehydetransferase (decarboxylating) (EC 2.2.1.6, 4.1.3.18), encoded by contig_16_1102198_1103424 and contig_16_2005801_2007417.

Subsystem: L-isoleucine biosynthesis IV